Microbial metabolism in diverse environments - Chryseobacterium arthrosphaerae (part 2 of 2)
KEGG pathway carh01120
Organism: Chryseobacterium arthrosphaerae (Prokaryotes > Bacteria > Bacteroidota > Chryseobacterium)
Projected from a reference pathway through KEGG orthologs, so not all of it need apply to this organism.

[Further reactions]
- 5-Carboxymethyl-2-hydroxymuconate <=> 5-Carboxy-2-oxohept-3-enedioate (R04379, EC 5.3.3.10). Catalysed by 5-carboxymethyl-2-hydroxymuconate isomerase: EGY05_18465.
- L-Ribulose 5-phosphate <=> D-Xylulose 5-phosphate (R05850, EC 5.1.3.4). Catalysed by L-ribulose-5-phosphate 4-epimerase: EGY05_13200.
- D-Galacturonate <=> D-Tagaturonate (R01983, EC 5.3.1.12). Catalysed by glucuronate isomerase: EGY05_13270.
- D-Fructose 6-phosphate <=> D-Fructose 1,6-bisphosphate. ATP + D-Fructose 6-phosphate <=> ADP + D-Fructose 1,6-bisphosphate (R00756, EC 2.7.1.11). Catalysed by 6-phosphofructokinase 1: pfkA (EGY05_17855).
- Oxaloacetate <=> Phosphoenolpyruvate. ATP + Oxaloacetate <=> ADP + Phosphoenolpyruvate + CO2 (R00341, EC 4.1.1.49). Catalysed by phosphoenolpyruvate carboxykinase (ATP): pckA (EGY05_23750).
- (S)-Malate <=> Pyruvate + CO2. (S)-Malate + NADP+ <=> Pyruvate + CO2 + NADPH + H+ (R00216, EC 1.1.1.40). Catalysed by malate dehydrogenase (oxaloacetate-decarboxylating)(NADP+): EGY05_00800.
- Thiosulfate <=> Tetrathionate. 2 Thiosulfate + Decylubiquinone <=> Tetrathionate + Decylubiquinol (R07177, EC 1.8.5.2). Catalysed by thiosulfate dehydrogenase (quinone): EGY05_14805.
- Acetaldehyde <=> Acetate. Acetaldehyde + NAD+ + H2O <=> Acetate + NADH + H+ (R00710, EC 1.2.1.3). Catalysed by aldehyde dehydrogenase (NAD+): EGY05_10390, EGY05_13970.
- Acetaldehyde <=> Acetate. Acetaldehyde + NADP+ + H2O <=> Acetate + NADPH + H+ (R00711, EC 1.2.1.-). Catalysed by aldehyde dehydrogenase: EGY05_15505.
- Glycolate <=> Glyoxylate. Glycolate + NAD+ <=> Glyoxylate + NADH + H+ (R00717, EC 1.1.1.26). Catalysed by glyoxylate reductase: EGY05_12210.
- Succinate <=> Succinyl-CoA. Succinyl-CoA + Acetate <=> Acetyl-CoA + Succinate (R10343, EC 2.8.3.18). Catalysed by succinyl-CoA:acetate CoA-transferase: EGY05_02635.
- Fumarate + Acetoacetate <=> 4-Fumarylacetoacetate. Acetoacetate + Fumarate <=> 4-Fumarylacetoacetate + H2O (R01364, EC 3.7.1.2). Catalysed by fumarylacetoacetase: fahA (EGY05_02610).
- (S)-Malate <=> Glyoxylate. (S)-Malate + CoA <=> Acetyl-CoA + H2O + Glyoxylate (R00472, EC 2.3.3.9). Catalysed by malate synthase: aceB (EGY05_17210).
- Pyruvate <=> Phosphoenolpyruvate. ATP + Pyruvate <=> ADP + Phosphoenolpyruvate (R00200, EC 2.7.1.40). Catalysed by pyruvate kinase: pyk (EGY05_19040).
- Pyruvate <=> Acetyl-CoA. Pyruvate + CoA + NAD+ <=> Acetyl-CoA + CO2 + NADH + H+ (R00209, EC 1.2.1.104). Catalysed by pyruvate dehydrogenase E1 component subunit alpha: pdhA (EGY05_07500); pyruvate dehydrogenase E1 component subunit beta: EGY05_16995; dihydrolipoyl dehydrogenase: lpdA (EGY05_05685), lpdA (EGY05_10695), lpdA (EGY05_14075); pyruvate dehydrogenase E2 component (dihydrolipoyllysine-residue acetyltransferase): EGY05_07505.
- Succinate semialdehyde <=> Succinate. Succinate semialdehyde + NAD+ + H2O <=> Succinate + NADH + H+ (R00713, EC 1.2.1.16). Catalysed by succinate-semialdehyde dehydrogenase / glutarate-semialdehyde dehydrogenase: EGY05_19045.
- Succinate semialdehyde <=> Succinate. Succinate semialdehyde + NADP+ + H2O <=> Succinate + NADPH + H+ (R00714, EC 1.2.1.16, 1.2.1.79). Catalysed by succinate-semialdehyde dehydrogenase / glutarate-semialdehyde dehydrogenase: EGY05_19045.
- (S)-3-Hydroxybutanoyl-CoA <=> Acetoacetyl-CoA. (S)-3-Hydroxybutanoyl-CoA + NADP+ <=> Acetoacetyl-CoA + NADPH + H+ (R01976, EC 1.1.1.157). Catalysed by 3-hydroxybutyryl-CoA dehydrogenase: EGY05_00520, EGY05_12250.
- 2-Oxoglutarate <=> Succinyl-CoA. 2-Oxoglutarate + CoA + NAD+ <=> Succinyl-CoA + CO2 + NADH + H+ (R08549, EC 1.2.1.105). Catalysed by 2-oxoglutarate dehydrogenase E1 component: EGY05_10430; dihydrolipoyl dehydrogenase: lpdA; 2-oxoglutarate dehydrogenase E2 component (dihydrolipoamide succinyltransferase): EGY05_10310, odhB (EGY05_10425).
- L-Glutamate <=> L-Glutamyl-tRNA(Glu). tRNA(Glu) + L-Glutamate + ATP <=> L-Glutamyl-tRNA(Glu) + Diphosphate + AMP (R05578, EC 6.1.1.17, 6.1.1.24). Catalysed by glutamyl-tRNA synthetase: gltX (EGY05_19525).
- L-Glutamyl-tRNA(Glu) <=> (S)-4-Amino-5-oxopentanoate. L-Glutamyl-tRNA(Glu) + NADPH + H+ <=> (S)-4-Amino-5-oxopentanoate + tRNA(Glu) + NADP+ (R04109, EC 1.2.1.70). Catalysed by glutamyl-tRNA reductase: hemA (EGY05_22830).
- (S)-4-Amino-5-oxopentanoate <=> 5-Aminolevulinate. 5-Aminolevulinate <=> (S)-4-Amino-5-oxopentanoate (R02272, EC 5.4.3.8). Catalysed by glutamate-1-semialdehyde 2,1-aminomutase: hemL (EGY05_15615).
- 5-Aminolevulinate <=> Porphobilinogen. 2 5-Aminolevulinate <=> Porphobilinogen + 2 H2O (R00036, EC 4.2.1.24). Catalysed by porphobilinogen synthase: hemB (EGY05_16265).
- Porphobilinogen <=> Hydroxymethylbilane. 4 Porphobilinogen + H2O <=> Hydroxymethylbilane + 4 Ammonia (R00084, EC 2.5.1.61). Catalysed by hydroxymethylbilane synthase: EGY05_22825.
- Hydroxymethylbilane <=> Uroporphyrinogen III. Hydroxymethylbilane <=> Uroporphyrinogen III + H2O (R03165, EC 4.2.1.75). Catalysed by uroporphyrinogen-III synthase: EGY05_22820, EGY05_23210.
- Isocitrate <=> Glyoxylate. Isocitrate <=> Succinate + Glyoxylate (R00479, EC 4.1.3.1). Catalysed by isocitrate/methylisocitrate lyase: aceA.
- 3-Phospho-D-glycerate <=> 3-Phosphonooxypyruvate. 3-Phospho-D-glycerate + NAD+ <=> 3-Phosphonooxypyruvate + NADH + H+ (R01513, EC 1.1.1.95). Catalysed by D-3-phosphoglycerate dehydrogenase / 2-oxoglutarate reductase: EGY05_05435, EGY05_07145, EGY05_20265.
- D-Glyceraldehyde 3-phosphate <=> 3-Phospho-D-glycerate. D-Glyceraldehyde 3-phosphate + NADP+ + H2O <=> 3-Phospho-D-glycerate + NADPH + H+ (R01058, EC 1.2.1.9). Catalysed by glyceraldehyde-3-phosphate dehydrogenase (NADP+): EGY05_12170.
- D-Ribose 5-phosphate <=> 5-Phospho-alpha-D-ribose 1-diphosphate. ATP + D-Ribose 5-phosphate <=> AMP + 5-Phospho-alpha-D-ribose 1-diphosphate (R01049, EC 2.7.6.1). Catalysed by ribose-phosphate pyrophosphokinase: EGY05_22795.
- L-Serine <=> O-Acetyl-L-serine. L-Serine + Acetyl-CoA <=> O-Acetyl-L-serine + CoA (R00586, EC 2.3.1.30). Catalysed by serine O-acetyltransferase: EGY05_09500, EGY05_23535.
- Hydrogen sulfide + O-Acetyl-L-serine <=> Acetate + L-Cysteine. O-Acetyl-L-serine + Hydrogen sulfide <=> L-Cysteine + Acetate (R00897, EC 2.5.1.47). Catalysed by cysteine synthase: cysK (EGY05_09505).
- L-Serine <=> 5,10-Methylenetetrahydromethanopterin. L-Serine + 5,6,7,8-Tetrahydromethanopterin <=> 5,10-Methylenetetrahydromethanopterin + Glycine + H2O (R09099, EC 2.1.2.1). Catalysed by glycine hydroxymethyltransferase: EGY05_16540.
- 2-Phospho-D-glycerate <=> 3-Phospho-D-glycerate (R01518, EC 5.4.2.11, 5.4.2.12). Catalysed by 2,3-bisphosphoglycerate-dependent phosphoglycerate mutase: EGY05_09035; 2,3-bisphosphoglycerate-independent phosphoglycerate mutase: EGY05_07350.
- alpha-D-Glucose 6-phosphate <=> beta-D-Fructose 6-phosphate (R02740, EC 5.3.1.9). Catalysed by glucose-6-phosphate isomerase: EGY05_20565.
- Homogentisate <=> 4-Maleylacetoacetate. Homogentisate + Oxygen <=> 4-Maleylacetoacetate (R02519, EC 1.13.11.5). Catalysed by homogentisate 1,2-dioxygenase: EGY05_02640.
- 3,4-Dihydroxybenzoate <=> 3-Carboxy-cis,cis-muconate. 3,4-Dihydroxybenzoate + Oxygen <=> 3-Carboxy-cis,cis-muconate (R01631, EC 1.13.11.3). Catalysed by protocatechuate 3,4-dioxygenase, beta subunit: EGY05_06800.
- L-Aspartate 4-semialdehyde <=> (2S,4S)-4-Hydroxy-2,3,4,5-tetrahydrodipicolinate. L-Aspartate 4-semialdehyde + Pyruvate <=> (2S,4S)-4-Hydroxy-2,3,4,5-tetrahydrodipicolinate + H2O (R10147, EC 4.3.3.7). Catalysed by 4-hydroxy-tetrahydrodipicolinate synthase: EGY05_01885, EGY05_08975.
- 3-Hydroxypimeloyl-CoA <=> 3-Oxopimeloyl-CoA. 3-Hydroxypimeloyl-CoA + NAD+ <=> 3-Oxopimeloyl-CoA + NADH + H+ (R05305, EC 1.1.1.35). Catalysed by 3-hydroxyacyl-CoA dehydrogenase: EGY05_07820.
- 3-Oxopimeloyl-CoA <=> Glutaryl-CoA. 3-Oxopimeloyl-CoA + CoA <=> Glutaryl-CoA + Acetyl-CoA (R05586, EC 2.3.1.16). Catalysed by acetyl-CoA acyltransferase: EGY05_07810.
- 5-Hydroxyisourate <=> 5-Hydroxy-2-oxo-4-ureido-2,5-dihydro-1H-imidazole-5-carboxylate. 5-Hydroxyisourate + H2O <=> 5-Hydroxy-2-oxo-4-ureido-2,5-dihydro-1H-imidazole-5-carboxylate (R06601, EC 3.5.2.17). Catalysed by 5-hydroxyisourate hydrolase: uraH (EGY05_22660).
- Urea <=> HCO3- + Ammonia. Urea + 2 H2O <=> HCO3- + 2 Ammonia (R13420, EC 3.5.1.5). Catalysed by urease subunit alpha: ureC (EGY05_14690); urease subunit beta: ureB (EGY05_14695); urease subunit gamma: ureA (EGY05_14700).
- Ammonia <=> L-Glutamine. ATP + L-Glutamate + Ammonia <=> ADP + Orthophosphate + L-Glutamine (R00253, EC 6.3.1.2). Catalysed by glutamine synthetase: EGY05_22870.
- 3'-Phosphoadenylyl sulfate <=> Adenylyl sulfate. 3'-Phosphoadenylyl sulfate + H2O <=> Adenylyl sulfate + Orthophosphate (R00508, EC 3.1.3.7). Catalysed by bifunctional oligoribonuclease and PAP phosphatase NrnA: EGY05_19420.
- O-Succinyl-L-homoserine + Hydrogen sulfide <=> L-Homocysteine + Succinate (R01288, EC 2.5.1.-). Catalysed by O-succinylhomoserine sulfhydrylase: EGY05_00080.
- Thiosulfate <=> Sulfite. Thiosulfate + Cyanide ion <=> Sulfite + Thiocyanate (R01931, EC 2.8.1.1). Catalysed by thiosulfate/3-mercaptopyruvate sulfurtransferase: EGY05_22330; thiosulfate sulfurtransferase: EGY05_03775, EGY05_09005, EGY05_20875.
- UDP-glucose <=> UDP-glucuronate. UDP-glucose + H2O + 2 NAD+ <=> UDP-glucuronate + 2 NADH + 2 H+ (R00286, EC 1.1.1.22). Catalysed by UDPglucose 6-dehydrogenase: EGY05_23690.
- Ethanol <=> Acetaldehyde. Ethanol + NADP+ <=> Acetaldehyde + NADPH + H+ (R00746, EC 1.1.1.2). Catalysed by alcohol dehydrogenase (NADP+): EGY05_18650.
- D-Fructose 1-phosphate <=> Glycerone phosphate. D-Fructose 1-phosphate <=> Glycerone phosphate + D-Glyceraldehyde (R02568, EC 4.1.2.13). Catalysed by fructose-bisphosphate aldolase, class II: fbaA.
- alpha-D-Glucose <=> beta-D-Glucose (R01602, EC 5.1.3.3). Catalysed by aldose 1-epimerase: EGY05_13190.
- beta-D-Glucose <=> D-Glucono-1,5-lactone. beta-D-Glucose + NAD+ <=> D-Glucono-1,5-lactone + NADH + H+ (R01520, EC 1.1.1.47). Catalysed by glucose 1-dehydrogenase: EGY05_01855.
- D-Glucono-1,5-lactone <=> D-Gluconic acid. D-Glucono-1,5-lactone + H2O <=> D-Gluconic acid (R01519, EC 3.1.1.17). Catalysed by gluconolactonase: EGY05_04800.
- beta-D-Glucose <=> D-Glucono-1,5-lactone. beta-D-Glucose + NADP+ <=> D-Glucono-1,5-lactone + NADPH + H+ (R01521, EC 1.1.1.47). Catalysed by glucose 1-dehydrogenase: EGY05_01855.
- beta-D-Glucose <=> beta-D-Glucose 6-phosphate. ATP + beta-D-Glucose <=> ADP + beta-D-Glucose 6-phosphate (R01600, EC 2.7.1.2). Catalysed by glucokinase: EGY05_04155; glucokinase: EGY05_21130.
- alpha-D-Glucose <=> alpha-D-Glucose 6-phosphate. ATP + alpha-D-Glucose <=> ADP + alpha-D-Glucose 6-phosphate (R01786, EC 2.7.1.2). Catalysed by glucokinase: EGY05_04155; glucokinase: EGY05_21130.
- D-Glucose 1-phosphate <=> alpha-D-Glucose 6-phosphate (R00959, EC 5.4.2.2). Catalysed by phosphoglucomutase: EGY05_09930.
- Cholesterol <=> Cholest-4-en-3-one. Cholesterol + Oxygen <=> Cholest-4-en-3-one + Hydrogen peroxide (R01459, EC 1.1.3.6). Catalysed by cholesterol oxidase: EGY05_01840.
- D-Glucuronate <=> D-Fructuronate (R01482, EC 5.3.1.12). Catalysed by glucuronate isomerase: EGY05_13270.
- Pyridoxamine <=> Pyridoxal. Pyridoxamine + H2O + Oxygen <=> Pyridoxal + Ammonia + Hydrogen peroxide (R01710, EC 1.4.3.5). Catalysed by pyridoxamine 5'-phosphate oxidase: pdxH (EGY05_16950).
- Pyridoxine <=> Pyridoxal. Pyridoxine + Oxygen <=> Pyridoxal + Hydrogen peroxide (R01711, EC 1.4.3.5). Catalysed by pyridoxamine 5'-phosphate oxidase: pdxH.
- L-Homoserine <=> O-Phospho-L-homoserine. ATP + L-Homoserine <=> ADP + O-Phospho-L-homoserine (R01771, EC 2.7.1.39). Catalysed by homoserine kinase: EGY05_17600.
- O-Phospho-L-homoserine <=> L-Threonine. O-Phospho-L-homoserine + H2O <=> L-Threonine + Orthophosphate (R01466, EC 4.2.3.1). Catalysed by threonine synthase: EGY05_17605.
- L-Threonine <=> Glycine. L-Threonine <=> Glycine + Acetaldehyde (R00751, EC 4.1.2.48). Catalysed by threonine aldolase: EGY05_09720, EGY05_18985.
- L-Homoserine <=> L-Aspartate 4-semialdehyde. L-Homoserine + NAD+ <=> L-Aspartate 4-semialdehyde + NADH + H+ (R01773, EC 1.1.1.3). Catalysed by bifunctional aspartokinase / homoserine dehydrogenase 1: EGY05_00075.
- L-Homoserine <=> L-Aspartate 4-semialdehyde. L-Homoserine + NADP+ <=> L-Aspartate 4-semialdehyde + NADPH + H+ (R01775, EC 1.1.1.3). Catalysed by bifunctional aspartokinase / homoserine dehydrogenase 1: EGY05_00075.
- L-Homoserine <=> O-Succinyl-L-homoserine. Succinyl-CoA + L-Homoserine <=> CoA + O-Succinyl-L-homoserine (R01777, EC 2.3.1.46). Catalysed by homoserine O-acetyltransferase/O-succinyltransferase: EGY05_00070.
- epsilon-Caprolactone <=> 6-Hydroxyhexanoic acid. epsilon-Caprolactone + H2O <=> 6-Hydroxyhexanoic acid (R03751, EC 3.1.1.17). Catalysed by gluconolactonase: EGY05_04800.
- LL-2,6-Diaminoheptanedioate <=> meso-2,6-Diaminoheptanedioate (R02735, EC 5.1.1.7). Catalysed by diaminopimelate epimerase: EGY05_05755.
- meso-2,6-Diaminoheptanedioate <=> L-Lysine. meso-2,6-Diaminoheptanedioate <=> L-Lysine + CO2 (R00451, EC 4.1.1.20). Catalysed by diaminopimelate decarboxylase: lysA (EGY05_20855).
- D-Allose 6-phosphate <=> D-Allulose 6-phosphate (R09030, EC 5.3.1.6). Catalysed by ribose 5-phosphate isomerase B: rpiB.
- 3-Hydroxy-3-(4-methylpent-3-en-1-yl)glutaryl-CoA <=> 7-Methyl-3-oxo-6-octenoyl-CoA. 3-Hydroxy-3-(4-methylpent-3-en-1-yl)glutaryl-CoA <=> 7-Methyl-3-oxo-6-octenoyl-CoA + Acetate (R08090, EC 4.1.3.4). Catalysed by hydroxymethylglutaryl-CoA lyase: EGY05_22325.
- 7-Methyl-3-oxo-6-octenoyl-CoA <=> 5-Methylhex-4-enoyl-CoA + Acetyl-CoA. 7-Methyl-3-oxo-6-octenoyl-CoA + CoA <=> 5-Methylhex-4-enoyl-CoA + Acetyl-CoA (R08091, EC 2.3.1.16). Catalysed by acetyl-CoA acyltransferase: EGY05_07810.
- 5-Methyl-3-oxo-4-hexenoyl-CoA <=> 3-Methylcrotonyl-CoA. 5-Methyl-3-oxo-4-hexenoyl-CoA + CoA <=> 3-Methylcrotonyl-CoA + Acetyl-CoA (R08095, EC 2.3.1.16). Catalysed by acetyl-CoA acyltransferase: EGY05_07810.
- O-Phospho-L-serine <=> 3-Phosphonooxypyruvate. O-Phospho-L-serine + 2-Oxoglutarate <=> 3-Phosphonooxypyruvate + L-Glutamate (R04173, EC 2.6.1.52). Catalysed by phosphoserine aminotransferase: serC (EGY05_07150).
- 2,3,4,5-Tetrahydrodipicolinate <=> (2S,4S)-4-Hydroxy-2,3,4,5-tetrahydrodipicolinate. 2,3,4,5-Tetrahydrodipicolinate + NAD+ + H2O <=> (2S,4S)-4-Hydroxy-2,3,4,5-tetrahydrodipicolinate + NADH + H+ (R04198, EC 1.17.1.8). Catalysed by 4-hydroxy-tetrahydrodipicolinate reductase: dapB (EGY05_03420), EGY05_12900, dapB (EGY05_13060), dapB (EGY05_13070).
- 2,3,4,5-Tetrahydrodipicolinate <=> (2S,4S)-4-Hydroxy-2,3,4,5-tetrahydrodipicolinate. 2,3,4,5-Tetrahydrodipicolinate + NADP+ + H2O <=> (2S,4S)-4-Hydroxy-2,3,4,5-tetrahydrodipicolinate + NADPH + H+ (R04199, EC 1.17.1.8). Catalysed by 4-hydroxy-tetrahydrodipicolinate reductase: dapB, EGY05_12900.
- 2,3,4,5-Tetrahydrodipicolinate <=> N-Succinyl-2-L-amino-6-oxoheptanedioate. Succinyl-CoA + 2,3,4,5-Tetrahydrodipicolinate + H2O <=> CoA + N-Succinyl-2-L-amino-6-oxoheptanedioate (R04365, EC 2.3.1.117). Catalysed by 2,3,4,5-tetrahydropyridine-2,6-dicarboxylate N-succinyltransferase: EGY05_08445.
- N-Succinyl-LL-2,6-diaminoheptanedioate <=> N-Succinyl-2-L-amino-6-oxoheptanedioate. N-Succinyl-LL-2,6-diaminoheptanedioate + 2-Oxoglutarate <=> N-Succinyl-2-L-amino-6-oxoheptanedioate + L-Glutamate (R04475, EC 2.6.1.17). Catalysed by acetylornithine/N-succinyldiaminopimelate aminotransferase: EGY05_05915, EGY05_16975.
- Chloroacetaldehyde <=> Chloroacetic acid. Chloroacetaldehyde + NAD+ + H2O <=> Chloroacetic acid + NADH + H+ (R05286, EC 1.2.1.3). Catalysed by aldehyde dehydrogenase (NAD+): EGY05_10390, EGY05_13970.
- trans-3-Chloroallyl aldehyde <=> trans-3-Chloroacrylic acid. trans-3-Chloroallyl aldehyde + H2O <=> trans-3-Chloroacrylic acid + 2 H+ (R05237, EC 1.2.1.3). Catalysed by aldehyde dehydrogenase (NAD+): EGY05_10390, EGY05_13970.
- cis-3-Chloroallyl aldehyde <=> cis-3-Chloroacrylic acid. cis-3-Chloroallyl aldehyde + H2O <=> cis-3-Chloroacrylic acid + 2 H+ (R05238, EC 1.2.1.3). Catalysed by aldehyde dehydrogenase (NAD+): EGY05_10390, EGY05_13970.
- Benzoylacetyl-CoA <=> Benzoyl-CoA. Benzoylacetyl-CoA + CoA <=> Benzoyl-CoA + Acetyl-CoA (R05506, EC 2.3.1.16). Catalysed by acetyl-CoA acyltransferase: EGY05_07810.
- 3-(3-Hydroxyphenyl)propanoic acid <=> 3-(2,3-Dihydroxyphenyl)propanoate. 3-(3-Hydroxyphenyl)propanoic acid + Oxygen + NADH + H+ <=> 3-(2,3-Dihydroxyphenyl)propanoate + H2O + NAD+ (R06786, EC 1.14.13.127). Catalysed by 3-(3-hydroxy-phenyl)propionate hydroxylase: EGY05_11825.
- D-Mannonate <=> 2-Dehydro-3-deoxy-D-gluconate. D-Mannonate <=> 2-Dehydro-3-deoxy-D-gluconate + H2O (R05606, EC 4.2.1.8). Catalysed by mannonate dehydratase: uxuA (EGY05_13280).
- L-Fucose <=> L-Fucono-1,5-lactone. L-Fucose + NAD+ <=> L-Fucono-1,5-lactone + NADH + H+ (R08926, EC 1.1.1.122). Catalysed by D-threo-aldose 1-dehydrogenase: EGY05_09370.
- 2-Aminoethylphosphonate <=> Phosphonoacetaldehyde. 2-Aminoethylphosphonate + Oxygen + H2O <=> Phosphonoacetaldehyde + Ammonia + Hydrogen peroxide (R13389, EC 1.5.3.27). Catalysed by 2-(methylaminoethyl)phosphonate oxidase: EGY05_21380.
- 3,24-Dioxocholest-4-en-26-oyl-CoA <=> 3-Oxochol-4-en-24-oyl-CoA. 3,24-Dioxocholest-4-en-26-oyl-CoA + CoA <=> 3-Oxochol-4-en-24-oyl-CoA + Propanoyl-CoA (R13467, EC 2.3.1.16). Catalysed by acetyl-CoA acyltransferase: EGY05_07810.
- 3,22-Dioxochol-4-en-24-oyl-CoA <=> 3-Oxopregnene-20-carboxyl-CoA. 3,22-Dioxochol-4-en-24-oyl-CoA + CoA <=> 3-Oxopregnene-20-carboxyl-CoA + Acetyl-CoA (R13471, EC 2.3.1.16). Catalysed by acetyl-CoA acyltransferase: EGY05_07810.
- 3-[(3aS,4S,5R,7aS)-5-Hydroxy-7a-methyl-1-oxooctahydro-1H-inden-4-yl]-3-oxopropanoyl-CoA <=> (3aS,4S,5R,7aS)-5-Hydroxy-7a-methyl-1-oxooctahydro-1H-indene-4-carboxyl-CoA + Acetyl-CoA. 3-[(3aS,4S,5R,7aS)-5-Hydroxy-7a-methyl-1-oxooctahydro-1H-inden-4-yl]-3-oxopropanoyl-CoA + CoA <=> (3aS,4S,5R,7aS)-5-Hydroxy-7a-methyl-1-oxooctahydro-1H-indene-4-carboxyl-CoA + Acetyl-CoA (R13479, EC 2.3.1.16). Catalysed by acetyl-CoA acyltransferase: EGY05_07810.
- 9-Carboxy-6-methyl-3,7-dioxononanoyl-CoA <=> 7-Carboxy-4-methyl-5-oxoheptanoyl-CoA. 9-Carboxy-6-methyl-3,7-dioxononanoyl-CoA + CoA <=> 7-Carboxy-4-methyl-5-oxoheptanoyl-CoA + Acetyl-CoA (R13483, EC 2.3.1.16). Catalysed by acetyl-CoA acyltransferase: EGY05_07810.

[Modules complete in this genome]
- Pentose phosphate pathway, non-oxidative phase, fructose-6P => ribose-5P (M00007)
- CAM (Crassulacean acid metabolism), dark (M00168)
